Spodoptera littoralis pheromone biosynthesis in an organism or community that the file does not name
Subsystem of B_producta (DriesClose/Validation-PaRMMoSaHN), a genome-scale metabolic model of an organism or community that the file does not name. It holds 35 reactions and 3 genes.

1. 3-Hydroxypropionyl-CoA hydro-lyase (rxn02181_c0), EC 4.2.1.116
   3-Hydroxypropanoyl-CoA <-> H2O + Acrylyl-CoA  (cytosol)
   Genes: OCPOBL_18980

2. myristoyl-CoA:acetylCoA C-myristoyltransferase (rxn02804_c0), EC 2.3.1.9, 2.3.1.16
   Acetyl-CoA + Myristoyl-CoA <-> CoA + 3-Oxopalmitoyl-CoA  (cytosol)
   Genes: OCPOBL_18985

3. (S)-3-Hydroxyhexadecanoyl-CoA:NAD+ oxidoreductase (rxn03239_c0), EC 1.1.1.35
   NAD + (S)-3-Hydroxyhexadecanoyl-CoA <-> H+ + NADH + 3-Oxopalmitoyl-CoA  (cytosol)
   Genes: OCPOBL_18975

4. 3-Hydroxyisopentyl-CoA hydro-lyase (rxn02888_c0), EC 4.2.1.17
   3-Hydroxyisovaleryl-CoA <-> H2O + H+ + Dimethylacryloyl-CoA  (cytosol)
   Genes: OCPOBL_18980

5. (S)-3-Hydroxydodecanoyl-CoA hydro-lyase (rxn02911_c0), EC 4.2.1.74
   (S)-3-Hydroxydodecanoyl-CoA <-> H2O + (2E)-Dodecenoyl-CoA  (cytosol)
   Genes: OCPOBL_18980

6. (2S,3S)-3-Hydroxy-2-methylbutanoyl-CoA hydro-liase (rxn02934_c0), EC 4.2.1.17
   2-methyl-3-hydroxy-butyryl-CoA <-> H2O + Tiglyl-CoA  (cytosol)
   Genes: OCPOBL_18980

7. Enoyl-CoA-hydratase-1 (rxn13450_c0), EC 4.2.1.17
   H2O + H+ + Tiglyl-CoA <-> 3-Hydroxy-2-methyl-butyryl-CoA  (cytosol)
   Genes: OCPOBL_18980

8. (S)-3-Hydroxyisobutyryl-CoA hydro-lyase (rxn02949_c0), EC 4.2.1.17
   H2O + Methacrylyl-CoA <-> (S)-3-Hydroxyisobutyryl-CoA  (cytosol)
   Genes: OCPOBL_18980

9. (S)-3-Hydroxyhexadecanoyl-CoA hydro-lyase (rxn03240_c0), EC 4.2.1.74
   (S)-3-Hydroxyhexadecanoyl-CoA <-> H2O + (2E)-Hexadecenoyl-CoA  (cytosol)
   Genes: OCPOBL_18980

10. (S)-3-Hydroxydodecanoyl-CoA:NAD+ oxidoreductase (rxn03242_c0), EC 1.1.1.35
   NAD + (S)-3-Hydroxydodecanoyl-CoA <-> H+ + NADH + 3-Oxododecanoyl-CoA  (cytosol)
   Genes: OCPOBL_18975

11. (S)-Hydroxydecanoyl-CoA:NAD+ oxidoreductase (rxn03244_c0), EC 1.1.1.35
   NAD + (S)-Hydroxydecanoyl-CoA <-> H+ + NADH + 3-Oxodecanoyl-CoA  (cytosol)
   Genes: OCPOBL_18975

12. (S)-Hydroxydecanoyl-CoA hydro-lyase (rxn03245_c0), EC 4.2.1.74
   (S)-Hydroxydecanoyl-CoA <-> H2O + (2E)-Decenoyl-CoA  (cytosol)
   Genes: OCPOBL_18980

13. (S)-Hydroxyoctanoyl-CoA:NAD+ oxidoreductase (rxn03246_c0), EC 1.1.1.35
   NAD + (S)-Hydroxyoctanoyl-CoA <-> H+ + NADH + 3-Oxooctanoyl-CoA  (cytosol)
   Genes: OCPOBL_18975

14. (S)-Hydroxyoctanoyl-CoA hydro-lyase (rxn03247_c0), EC 4.2.1.74
   (S)-Hydroxyoctanoyl-CoA <-> H2O + (2E)-Octenoyl-CoA  (cytosol)
   Genes: OCPOBL_18980

15. (S)-Hydroxyhexanoyl-CoA:NAD+ oxidoreductase (rxn03249_c0), EC 1.1.1.35
   NAD + (S)-Hydroxyhexanoyl-CoA <-> H+ + NADH + 3-Oxohexanoyl-CoA  (cytosol)
   Genes: OCPOBL_18975

16. (S)-Hydroxyhexanoyl-CoA hydro-lyase (rxn03250_c0), EC 4.2.1.74
   (S)-Hydroxyhexanoyl-CoA <-> H2O + (2E)-Hexenoyl-CoA  (cytosol)
   Genes: OCPOBL_18980

17. cis-2-Methyl-5-isopropylhexa-2,5-dienoyl-CoA hydro-lyase (rxn04274_c0), EC 4.2.1.17
   H2O + cis-2-Methyl-5-isopropylhexa-2,5-dienoyl-CoA <-> 3-Hydroxy-2,6-dimethyl-5-methylene-heptanoyl-CoA  (cytosol)
   Genes: OCPOBL_18980

18. trans-2-Methyl-5-isopropylhexa-2,5-dienoyl-CoA hydro-lyase (rxn04275_c0), EC 4.2.1.17
   H2O + trans-2-Methyl-5-isopropylhexa-2,5-dienoyl-CoA <-> 3-Hydroxy-2,6-dimethyl-5-methylene-heptanoyl-CoA  (cytosol)
   Genes: OCPOBL_18980

19. (3S)-3-hydroxyacyl-CoA hydro-lyase (rxn04751_c0), EC 4.2.1.17
   H2O + 5-Carboxy-2-pentenoyl-CoA <-> H+ + (3S)-3-Hydroxyadipyl-CoA  (cytosol)
   Genes: OCPOBL_18980

20. (3S)-3-Hydroxyacyl-CoA:NAD+ oxidoreductase (rxn06037_c0), EC 1.1.1.35
   NAD + (S)-3-Hydroxyacyl-CoA <-> H+ + NADH + 3-Oxoacyl-CoA  (cytosol)
   Genes: OCPOBL_18975

21. (3S)-3-Hydroxyacyl-CoA hydro-lyase (rxn06216_c0), EC 4.2.1.74
   (S)-3-Hydroxyacyl-CoA <-> H2O + trans-2-Enoyl-CoA  (cytosol)
   Genes: OCPOBL_18980

22. (3R)-3-Hydroxyacyl-CoA hydro-lyase (rxn06347_c0), EC 4.2.1.17
   (R)-3-Hydroxyacyl-CoA <-> H2O + cis-2,3-Dehydroacyl-CoA  (cytosol)
   Genes: OCPOBL_18980

23. (S)-3-Hydroxytetradecanoyl-CoA:NAD+ oxidoreductase (rxn06777_c0), EC 1.1.1.35
   H+ + NADH + 3-Oxotetradecanoyl-CoA -> NAD + (S)-3-Hydroxytetradecanoyl-CoA  (cytosol)
   Genes: OCPOBL_18975

24. (S)-3-Hydroxytetradecanoyl-CoA hydro-lyase (rxn03241_c0), EC 4.2.1.74
   (S)-3-Hydroxytetradecanoyl-CoA <-> H2O + (2E)-Tetradecenoyl-CoA  (cytosol)
   Genes: OCPOBL_18980

25. rxn07679 (rxn07679_c0), EC 4.2.1.74
   3-Hydroxy-OPC8-CoA <-> H2O + trans-2-Enoyl-OPC8-CoA  (cytosol)
   Genes: OCPOBL_18980

26. rxn07680 (rxn07680_c0), EC 1.1.1.35
   NAD + 3-Hydroxy-OPC8-CoA <-> H+ + NADH + 3-Oxo-OPC8-CoA  (cytosol)
   Genes: OCPOBL_18975

27. rxn07683 (rxn07683_c0), EC 4.2.1.74
   3-Hydroxy-OPC6-CoA <-> H2O + trans-2-Enoyl-OPC6-CoA  (cytosol)
   Genes: OCPOBL_18980

28. rxn07684 (rxn07684_c0), EC 1.1.1.35
   NAD + 3-Hydroxy-OPC6-CoA <-> H+ + NADH + 3-Oxo-OPC6-CoA  (cytosol)
   Genes: OCPOBL_18975

29. rxn07687 (rxn07687_c0), EC 4.2.1.74
   3-Hydroxy-OPC4-CoA <-> H2O + trans-2-Enoyl-OPC4-CoA  (cytosol)
   Genes: OCPOBL_18980

30. rxn07688 (rxn07688_c0), EC 1.1.1.35
   NAD + 3-Hydroxy-OPC4-CoA <-> H+ + NADH + 3-Oxo-OPC4-CoA  (cytosol)
   Genes: OCPOBL_18975

31. rxn07726 (rxn07726_c0), EC 1.1.1.35, 1.1.1.211
   NAD + (6Z,9Z,12Z,15Z,18Z,21Z)-3-Hydroxytetracosahexa-6,9,12,15,18,21- enoyl-CoA <-> H+ + NADH + (6Z,9Z,12Z,15Z,18Z,21Z)-3-Oxotetracosahexa-6,9,12,15,18,21-enoyl-CoA  (cytosol)
   Genes: OCPOBL_18975

32. rxn07742 (rxn07742_c0), EC 1.1.1.35, 1.1.1.211
   NAD + (6Z,9Z,12Z,15Z,18Z)-3-Hydroxytetracosapenta-6,9,12,15,18-enoyl-CoA <-> H+ + NADH + (6Z,9Z,12Z,15Z,18Z)-3-Oxotetracosapenta-6,9,12,15,18-enoyl-CoA  (cytosol)
   Genes: OCPOBL_18975

33. 3-hydroxy-5-methylhex-4-enoyl-CoA hydro-lyase (rxn07882_c0), EC 4.2.1.17
   H2O + (2E)-5-Methylhexa-2,4-dienoyl-CoA <-> 3-Hydroxy-5-methylhex-4-enoyl-CoA  (cytosol)
   Genes: OCPOBL_18980

34. 3-hydroxyacyl-CoA dehydratase (3-hydroxyoctadecanoyl-CoA) (rxn08413_c0), EC 4.2.1.17
   (S)-3-Hydroxyoctadecanoyl-CoA <-> H2O + (2E)-Octadecenoyl-CoA  (cytosol)
   Genes: OCPOBL_18980

35. Enoyl-CoA hydratase (rxn11152_c0), EC 4.2.1.17
   H2O + H+ + Methacrylyl-CoA <-> 3-Hydroxyisobutyryl-CoA  (cytosol)
   Genes: OCPOBL_18980